model_Cauris2020 (icakin/Candidas): Spontaneous
Organism: an organism or community that the file does not name
60 reactions and 18 genes.

reaction | equation | compartment | EC | gene rule | PMID
R05484__cyto: 2,4,5-Trichloro-2,5-cyclohexadiene-1-ol <=> 2,5-Dichlorophenol + Hydrochloric acid | C06598_2,4,5-Trichloro-2,5-cyclohexadiene-1-ol ⇌ C06602_2,5-Dichlorophenol + C01327_Hydrochloric acid | cytoplasmic | - | - | -
R04500__cyto: 2-Chloro-2,5-dihydro-5-oxofuran-2-acetate <=> cis-4-Carboxymethylenebut-2-en-4-olide + Hydrochloric acid | C04522_2-Chloro-2,5-dihydro-5-oxofuran-2-acetate ⇌ C04431_cis-4-Carboxymethylenebut-2-en-4-olide + C01327_Hydrochloric acid | cytoplasmic | - | - | -
R05483__cyto: 1,2,4-Trichlorobenzene + Hydrochloric acid <=> 1,3,4,6-Tetrachloro-1,4-cyclohexadiene | C06594_1,2,4-Trichlorobenzene + C01327_Hydrochloric acid ⇌ C06597_1,3,4,6-Tetrachloro-1,4-cyclohexadiene | cytoplasmic | - | - | -
R08289__cyto: Aldoifosfamide <=> Isophosphoramide mustard + Acrolein | C16556_Aldoifosfamide ⇌ C01471_Acrolein + C16559_Isophosphoramide mustard | cytoplasmic | - | - | -
R08279__cyto: Aldophosphamide <=> Phosphoramide mustard + Acrolein | C07645_Aldophosphamide ⇌ C07647_Phosphoramide mustard + C01471_Acrolein | cytoplasmic | - | - | -
R07406__cyto: 2-Amino-3-oxo-4-phosphonooxybutyrate => 3-Amino-2-oxopropyl phosphate + CO2 | C07335_2-Amino-3-oxo-4-phosphonooxybutyrate → C11638_3-Amino-2-oxopropyl phosphate + C00011 | cytoplasmic | 1.1.1.262 | XP_025340417.1 or XP_025340439.1 or XP_025341008.1 or XP_025341358.1 | -
R06830__cyto: 2-Aminomalonate semialdehyde <=> Aminoacetaldehyde + CO2 | C11822_2-Aminomalonate semialdehyde ⇌ C06735_Aminoacetaldehyde + C00011 | cytoplasmic | 1.1.1.276, 1.1.1.387 | XP_025340417.1 or XP_025340439.1 or XP_025341008.1 or XP_025341358.1 | -
R07316__cyto: Carbamate <=> Ammonia + CO2 | C01563_Carbamate ⇌ C00014_Ammonia + C00011 | cytoplasmic | 4.2.1.104, 3.5.1.110 | XP_025340868.1 or XP_025341358.1 or XP_025341376.1 or XP_025342627.1 or XP_025343826.1 or XP_025344234.1 | -
R03674__cyto: L-Dopachrome <=> 5,6-Dihydroxyindole + CO2 | C01693_L-Dopachrome ⇌ C05578_5,6-Dihydroxyindole + C00011 | cytoplasmic | - | - | -
R11572__cyto: (1R)-1,4,5,10-Tetrahydrophenazine-1-carboxylate + Oxygen <=> 5,10-Dihydrophenazine + Hydrogen peroxide + CO2 | C00007_Oxygen + C21413_(1R)-1,4,5,10-Tetrahydrophenazine-1-carboxylate ⇌ C00027_Hydrogen peroxide + C21475_5,10-Dihydrophenazine + C00011 | cytoplasmic | - | - | -
R07948__cyto: 2 2,3,6-Trihydroxypyridine + 2 Oxygen <=> Blue pigment + 2 Hydrogen peroxide | 2 C00007_Oxygen + 2 C03458_2,3,6-Trihydroxypyridine ⇌ 2 C00027_Hydrogen peroxide + C16152_Blue pigment | cytoplasmic | 1.3.3.6 | XP_025340743.1 or XP_025340904.1 or XP_025340905.1 | -
R12185__cyto: Ammonia + HCO3- <=> Carbamate + H2O | C00014_Ammonia + C00080_H+ + C00288_HCO3- ⇌ C01563_Carbamate + C00001 | cytoplasmic | - | - | -
R08821__cyto: 2-Carboxy-2,3-dihydro-5,6-dihydroxyindole + Betalamic acid <=> Betanidin + H2O | C08538_Betalamic acid + C05604_2-Carboxy-2,3-dihydro-5,6-dihydroxyindole ⇌ C08539_Betanidin + C00001 | cytoplasmic | - | - | -
R05887__cyto: Deacetylipecoside <=> Demethylalangiside | C07307_Deacetylipecoside + 2 C00080_H+ ⇌ M8427 + C11813_Demethylalangiside + C00001 | cytoplasmic | - | - | -
R09367__cyto: Selenite + 4 Glutathione + 2 H+ <=> Selenodiglutathione + Glutathione disulfide + 3 H2O | 4 C00051_Glutathione + C05684_Selenite + 2 C00080_H+ ⇌ C00127_Glutathione disulfide + C18870_Selenodiglutathione + 3 C00001 | cytoplasmic | - | - | -
R07947__cyto: 2,6-Dihydroxypseudooxynicotine <=> 2,6-Dihydroxy-N-methylmyosmine + H2O | C15986_2,6-Dihydroxypseudooxynicotine ⇌ C16151_2,6-Dihydroxy-N-methylmyosmine + C00001 | cytoplasmic | - | - | -
R06063__cyto: 5-Hydroxyisourate + H+ + H2O => (R)(-)-Allantoin + CO2 | C11821_5-Hydroxyisourate + C00001 → C02348_(R)(-)-Allantoin + C00011 | cytoplasmic | - | - | -
R05889__cyto: Deacetylisoipecoside <=> Demethylisoalangiside | C07304_Deacetylisoipecoside + 2 C00080_H+ ⇌ M8427 + C00001 + C11814_Demethylisoalangiside | cytoplasmic | - | - | -
R11098__cyto: 2-Iminobutanoate + H2O <=> 2-Oxobutanoate + Ammonia | C20905_2-Iminobutanoate + C00001 ⇌ C00014_Ammonia + C00109_2-Oxobutanoate | cytoplasmic | 4.3.1.19 | XP_025340538.1 | -
R08637__cyto: 2-Aminobut-2-enoate + H2O <=> 2-Oxobutanoate + Ammonia | C17234_2-Aminobut-2-enoate + C00001 ⇌ C00014_Ammonia + C00109_2-Oxobutanoate | cytoplasmic | - | - | -
R06650__cyto: Tetrangomycin <=> Tetrangulol + H2O | C12396_Tetrangomycin ⇌ C12397_Tetrangulol + C00001 | cytoplasmic | - | - | -
R05845__cyto: Dialdehyde + H+ <=> 4,21-Dehydrocorynantheine aldehyde + H2O | C00080_H+ + C11678_Dialdehyde ⇌ C11679_4,21-Dehydrocorynantheine aldehyde + C00001 | cytoplasmic | - | - | -
R07198__cyto: Liquiritigenin + [Reduced NADPH---hemoprotein reductase] + Oxygen <=> Licodione + [Oxidized NADPH---hemoprotein reductase] + H2O | C03024_[Reduced NADPH---hemoprotein reductase] + C00007_Oxygen + C09762_Liquiritigenin + 2 C00080_H+ ⇌ C01592_Licodione + C00001 + C03161_[Oxidized NADPH---hemoprotein reductase] | cytoplasmic | - | - | -
R06064__cyto: 5-Hydroxyisourate + H+ + H2O => (S)-Allantoin + CO2 | C11821_5-Hydroxyisourate + C00001 → C02350_(S)-Allantoin + C00011 | cytoplasmic | - | - | -
R03166__cyto: Hydroxymethylbilane <=> Uroporphyrinogen I + H2O | C01024_Hydroxymethylbilane ⇌ C05766_Uroporphyrinogen I + C00001 | cytoplasmic | - | - | -
R04701__cyto: 6-Hydroxyprotopine <=> Dihydrosanguinarine + 2 H2O | C05190_6-Hydroxyprotopine ⇌ C05191_Dihydrosanguinarine + 2 C00001 | cytoplasmic | - | - | -
R08020__cyto: 4 4-Hydroxylamino-2,6-dinitrotoluene + Oxygen <=> 2 2,2',6,6'-Tetranitro-4,4'-azoxytoluene + 4 H2O | C00007_Oxygen + 4 C16392_4-Hydroxylamino-2,6-dinitrotoluene ⇌ 2 C16413_2,2',6,6'-Tetranitro-4,4'-azoxytoluene + 4 C00001 | cytoplasmic | - | - | -
R07408__cyto: 4-Aminobutyraldehyde <=> 1-Pyrroline + H2O | C00555_4-Aminobutyraldehyde ⇌ C15668_1-Pyrroline + C00001 | cytoplasmic | 2.6.1.82 | - | -
R05824__cyto: 4,21-Dehydrocorynantheine aldehyde <=> 4,21-Dehydrogeissoschizine | C11679_4,21-Dehydrocorynantheine aldehyde ⇌ C03677_4,21-Dehydrogeissoschizine | cytoplasmic | - | - | -
R05846__cyto: 4,21-Dehydrogeissoschizine <=> Cathenamine | C03677_4,21-Dehydrogeissoschizine ⇌ C11680_Cathenamine + C00080_H+ | cytoplasmic | - | - | -
R07679__cyto: Ascorbate + 2 Ferricytochrome c <=> Dehydroascorbate + 2 Ferrocytochrome c + 2 H+ | C00072_Ascorbate + 2 C00125_Ferricytochrome c ⇌ 2 C00126_Ferrocytochrome c + C05422_Dehydroascorbate + 2 C00080_H+ | cytoplasmic | 1.3.2.3 | - | -
R08361__cyto: Trypanothione + Tryparedoxin disulfide <=> Trypanothione disulfide + Tryparedoxin | C02090_Trypanothione + C16664_Tryparedoxin disulfide ⇌ C16663_Tryparedoxin + C03170_Trypanothione disulfide + 2 C00080_H+ | cytoplasmic | - | - | -
R08358__cyto: Trypanothione + Dehydroascorbate <=> Trypanothione disulfide + Ascorbate | C02090_Trypanothione + C05422_Dehydroascorbate ⇌ C03170_Trypanothione disulfide + C00072_Ascorbate | cytoplasmic | - | - | -
R00647__cyto: Ascorbate <=> L-xylo-Hexulonolactone | C00072_Ascorbate ⇌ C03289_L-xylo-Hexulonolactone | cytoplasmic | 1.1.3.8 | - | -
R03186__cyto: 2 Monodehydroascorbate <=> Dehydroascorbate + Ascorbate | 2 C01041_Monodehydroascorbate ⇌ C00072_Ascorbate + C05422_Dehydroascorbate | cytoplasmic | 1.11.1.11 | - | -
R11101__cyto: 2-Aminobut-2-enoate <=> 2-Iminobutanoate | C17234_2-Aminobut-2-enoate ⇌ C20905_2-Iminobutanoate | cytoplasmic | 4.3.1.19 | XP_025340320.1 or XP_025341535.1 or XP_025342032.1 | -
R03758__cyto: L-2-Amino-3-oxobutanoic acid => Aminoacetone + CO2 | C03508_L-2-Amino-3-oxobutanoic acid → C01888_Aminoacetone + C00011 | cytoplasmic | 1.1.1.381 | XP_025340417.1 or XP_025340439.1 or XP_025341008.1 or XP_025341358.1 | -
R11571__cyto: (1R,10aS)-1,4,10,10a-Tetrahydrophenazine-1-carboxylate <=> (1R)-1,4,5,10-Tetrahydrophenazine-1-carboxylate | C21411_(1R,10aS)-1,4,10,10a-Tetrahydrophenazine-1-carboxylate ⇌ C21413_(1R)-1,4,5,10-Tetrahydrophenazine-1-carboxylate | cytoplasmic | - | - | -
R05041__cyto: Bathorhodopsin <=> Lumirhodopsin | C05914_Bathorhodopsin ⇌ C05915_Lumirhodopsin | cytoplasmic | - | - | -
R06194__cyto: Lumirhodopsin <=> Metarhodopsin | C05915_Lumirhodopsin ⇌ C05916_Metarhodopsin | cytoplasmic | - | - | -
R05098__cyto: 6-Hydroxyhexan-6-olide <=> Adipate semialdehyde | C03241_6-Hydroxyhexan-6-olide ⇌ C06102_Adipate semialdehyde | cytoplasmic | - | - | -
R04578__cyto: 1,6,6-Trimethyl-2,7-dioxabicyclo[3.2.2]nonan-3-one <=> 4,5-Dihydro-5,5-dimethyl-4-(3-oxobutyl)furan-2(3H)-one | C04718_1,6,6-Trimethyl-2,7-dioxabicyclo[3.2.2]nonan-3-one ⇌ C06066_4,5-Dihydro-5,5-dimethyl-4-(3-oxobutyl)furan-2(3H)-one | cytoplasmic | - | - | -
R07011__cyto: (1R,2S)-Naphthalene 1,2-oxide <=> 2-Naphthol | C14786_(1R,2S)-Naphthalene 1,2-oxide ⇌ C11713_2-Naphthol | cytoplasmic | - | - | -
R07012__cyto: (1S,2R)-Naphthalene 1,2-oxide <=> 2-Naphthol | C14787_(1S,2R)-Naphthalene 1,2-oxide ⇌ C11713_2-Naphthol | cytoplasmic | - | - | -
R02317__cyto: L-2-Aminoadipate 6-semialdehyde => (S)-2,3,4,5-Tetrahydropyridine-2-carboxylate + H2O | C04076_L-2-Aminoadipate 6-semialdehyde → C00450_(S)-2,3,4,5-Tetrahydropyridine-2-carboxylate + C00001 | cytoplasmic | 1.2.1.31, 1.4.1.18 | - | -
R04769__cyto: 7-O-Acetylsalutaridinol <=> Thebaine + Acetate | C05322_7-O-Acetylsalutaridinol ⇌ C06173_Thebaine + C00033_Acetate | cytoplasmic | 4.2.99.24 | - | -
R07010__cyto: (1S,2R)-Naphthalene 1,2-oxide <=> 1-Naphthol | C14787_(1S,2R)-Naphthalene 1,2-oxide ⇌ C11714_1-Naphthol | cytoplasmic | - | - | -
R07009__cyto: (1R,2S)-Naphthalene 1,2-oxide <=> 1-Naphthol | C14786_(1R,2S)-Naphthalene 1,2-oxide ⇌ C11714_1-Naphthol | cytoplasmic | - | - | -
R11034__cyto: dTDP-2,6-dideoxy-D-glycero-hex-2-enos-4-ulose <=> dTDP-3,4-dioxo-2,6-dideoxy-D-glucose | C11930_dTDP-2,6-dideoxy-D-glycero-hex-2-enos-4-ulose ⇌ C06620_dTDP-3,4-dioxo-2,6-dideoxy-D-glucose | cytoplasmic | 4.2.1.159 | XP_025340868.1 or XP_025341358.1 or XP_025344234.1 | -
R05844__cyto: Strictosidine aglycone <=> Dialdehyde | C03309_Strictosidine aglycone ⇌ C11678_Dialdehyde | cytoplasmic | - | - | -
R05455__cyto: 2-Succinylbenzoyl-CoA <=> Spirodilactone + CoA | C03160_2-Succinylbenzoyl-CoA ⇌ C06986_Spirodilactone + C00010_CoA | cytoplasmic | - | - | -
R05826__cyto: 16-Epivellosimine <=> Vellosimine | C11633_16-Epivellosimine ⇌ C11634_Vellosimine | cytoplasmic | - | - | -
R05048__cyto: 2,5-Diaminopyrimidine nucleoside triphosphate <=> 2,5-Diamino-6-(5'-triphosphoryl-3',4'-trihydroxy-2'-oxopentyl)-amino-4-oxopyrimidine | C05923_2,5-Diaminopyrimidine nucleoside triphosphate ⇌ C06148_2,5-Diamino-6-(5'-triphosphoryl-3',4'-trihydroxy-2'-oxopentyl)-amino-4-oxopyrimidine | cytoplasmic | 3.5.4.16 | XP_025341690.1 | -
R04639__cyto: 2,5-Diamino-6-(5'-triphosphoryl-3',4'-trihydroxy-2'-oxopentyl)-amino-4-oxopyrimidine => 7,8-Dihydroneopterin 3'-triphosphate + H2O | C06148_2,5-Diamino-6-(5'-triphosphoryl-3',4'-trihydroxy-2'-oxopentyl)-amino-4-oxopyrimidine → C04895_7,8-Dihydroneopterin 3'-triphosphate + C00001 | cytoplasmic | 3.5.4.16 | XP_025341690.1 | -
R03672__cyto: L-Dopachrome + 3,4-Dihydroxy-L-phenylalanine <=> 2-Carboxy-2,3-dihydro-5,6-dihydroxyindole + Dopaquinone | C01693_L-Dopachrome + C00355_3,4-Dihydroxy-L-phenylalanine ⇌ C00822_Dopaquinone + C05604_2-Carboxy-2,3-dihydro-5,6-dihydroxyindole | cytoplasmic | - | - | -
R02962__cyto: Dopaquinone <=> 2-Carboxy-2,3-dihydro-5,6-dihydroxyindole | C00822_Dopaquinone ⇌ C05604_2-Carboxy-2,3-dihydro-5,6-dihydroxyindole | cytoplasmic | - | - | -
R11100__pero: Dehydroalanine <=> 2-Iminopropanoate | C02218_Dehydroalanine ⇌ C20904_2-Iminopropanoate | peroxisome | 4.3.1.17 | XP_025341535.1 or XP_025342032.1 | -
R11099__pero: 2-Iminopropanoate + H2O <=> Pyruvate + Ammonia | C00001 + C20904_2-Iminopropanoate ⇌ C00014_Ammonia + C00022_Pyruvate | peroxisome | 4.3.1.17 | XP_025340538.1 | -
R06982__cyto: Glutathione + Formaldehyde => S-(Hydroxymethyl)glutathione | C00051_Glutathione + C00067_Formaldehyde → C14180_S-(Hydroxymethyl)glutathione | cytoplasmic | 4.4.1.22 | - | -
R01652__cyto: (2S)-2-Isopropyl-3-oxosuccinate => 4-Methyl-2-oxopentanoate + CO2 | C04236_(2S)-2-Isopropyl-3-oxosuccinate → C00233_4-Methyl-2-oxopentanoate + C00011 | cytoplasmic | 1.1.1.85 | XP_025340417.1 or XP_025340439.1 or XP_025341008.1 or XP_025341358.1 or XP_025342199.1 | -

Genes: XP_025341690.1, XP_025340417.1, XP_025340439.1, XP_025341008.1, XP_025341358.1, XP_025340320.1, XP_025341535.1, XP_025342032.1, XP_025340538.1, XP_025340743.1, XP_025340904.1, XP_025340905.1, XP_025340868.1, XP_025341376.1, XP_025342627.1, XP_025343826.1, XP_025344234.1, XP_025342199.1